EMBL GEMs Bacteroides coprosuis DSM 18011: Glycine and Serine Metabolism
Organism: Bacteroides coprosuis DSM 18011
9 reactions and 10 genes.
The model file names no subsystems; reactions are grouped by the subsystem or pathway that their identifiers have in BiGG, VMH, KEGG or MetaCyc, so a group may be only a fragment of its pathway.

- NADP+ + D-Serine <=> 2-Aminomalonate semialdehyde + H+ + NADPH in the cytosol. D-serine dehydrogenase, encoded by WP_006744230.1.
- NADP+ + L-Serine <=> 2-Aminomalonate semialdehyde + H+ + NADPH in the cytosol. L-serine dehydrogenase (EC 1.1.1.276), encoded by WP_006744230.1.
- ATP + (R)-Glycerate => D-Glycerate 2-phosphate + ADP + H+ in the cytosol. Glycerate kinase (EC 2.7.1.31), encoded by WP_006745381.1.
- 3-Phospho-D-glycerate + NAD+ => 3-Phosphohydroxypyruvate + H+ + NADH in the cytosol. Phosphoglycerate dehydrogenase (EC 1.1.1.95), encoded by WP_006744499.1.
- 3-Phosphohydroxypyruvate + L-Glutamate => 2-Oxoglutarate + O-Phospho-L-serine in the cytosol. Phosphoserine transaminase (EC 2.6.1.52), encoded by WP_006744498.1.
- H2O + O-Phospho-L-serine => Phosphate + L-Serine in the cytosol. Phosphoserine phosphatase (L-serine) (EC 3.1.3.3), encoded by WP_006744389.1.
- L-Serine + 5,6,7,8-Tetrahydrofolate <=> Glycine + H2O + 5,10-Methylenetetrahydrofolate in the cytosol. Glycine hydroxymethyltransferase, reversible (EC 2.1.2.1), encoded by WP_006745362.1.
- Acetyl-CoA + Glycine <=> L-2-Amino-3-oxobutanoate + CoA in the cytosol. Glycine C-acetyltransferase (EC 2.3.1.37), encoded by WP_006744358.1 or WP_006744374.1 or WP_040310172.1.
- L-Serine => Ammonium + Pyruvate in the cytosol. L-serine deaminase (EC 4.3.1.19), encoded by WP_006745666.1.

Genes: WP_006744230.1, WP_006745362.1, WP_006744358.1, WP_006744374.1, WP_040310172.1, WP_006745381.1, WP_006744499.1, WP_006744498.1, WP_006744389.1, WP_006745666.1